One subsystem of 1280940.3 (emmamglass/Bacterial_Pathogens_GENRE_Database), a genome-scale metabolic model of Mycoplasmoides pneumoniae M2592: 4 reactions and 3 genes.
The model file names no subsystems; reactions are grouped by the subsystem or pathway that their identifiers have in BiGG, VMH, KEGG or MetaCyc, so a group may be only a fragment of its pathway.
Gene identifiers with a prefix, such as mpn:MPN674, appear to be sequence matches in KEGG and can belong to other species.

reaction | equation | compartment | EC | gene rule | PMID
3-Mercaptolactate:NAD+ oxidoreductase | 3-Mercaptolactate + NAD <=> Mercaptopyruvate + NADH + H+ | cytosol | 1.1.1.27 | mpn:MPN674 | -
2-keto-4-methylthiobutyrate transamination | 4-methylthio 2-oxobutyrate + L-Glutamate <=> 2-Oxoglutarate + L-Methionine | cytosol | 2.6.1.5, 2.6.1.57 | mdv:C5Q96_00430 | -
Methionine Adenosyltransferase | L-Methionine + H2O + ATP => PPi + S-Adenosyl-L-methionine + Phosphate + H+ | cytosol | 2.5.1.6 | mpn:MPN060 | -
Glutathione:L-Cystine Oxidoreductase | 2 GSH + L-Cystine <=> 2 L-Cysteine + Oxidized glutathione | cytosol | 1.8.4.4 | - | -

Subsystem: Cysteine and methionine metabolism